One subsystem of Path2Models BMID000000141724, a genome-scale metabolic model of Methylomonas methanica (strain MC09): 24 reactions and 35 genes.
The model assigns no subsystems; reactions are grouped by the KEGG pathway of their KEGG reaction, so a group may be only a fragment of its pathway. Arrows are two-way because the pipeline did not curate directions.

- H2O + cellobiose <-> 2 beta-D-glucose in the intracellular. cellobiose glucohydrolase (EC 3.2.1.21), encoded by Metme_3603.
- H2O + Cellulose <-> beta-D-glucose + Cellulose in the intracellular. 1,4-beta-D-Glucan glucohydrolase (EC 3.2.1.21), encoded by Metme_3603.
- H2O + D-glucoside <-> a primary alcohol + alpha-D-glucose in the intracellular. D-Glucoside glucohydrolase (EC 3.2.1.21), encoded by Metme_3603.
- H(+) + alpha-D-glucose 6-phosphate(2-) + ADP <-> ATP + alpha-D-glucose in the intracellular. ATP:alpha-D-glucose 6-phosphotransferase (EC 2.7.1.1, 2.7.1.2), encoded by Metme_4375 or Metme_3726.
- H2O + 1,3-beta-D-Glucan <-> 1,3-beta-D-Glucan + alpha-D-glucose in the intracellular. 1,4-alpha-D-Glucan glucohydrolase (EC 3.2.1.58), encoded by Metme_4332.
- maltose + H2O <-> 2 alpha-D-glucose in the intracellular. maltose glucohydrolase (EC 3.2.1.20), encoded by Metme_1516.
- H2O + alpha-D-glucose 6-phosphate(2-) <-> phosphate + alpha-D-glucose in the intracellular. alpha-D-Glucose 6-phosphate phosphohydrolase (EC 3.1.3.9), encoded by Metme_3726 or Metme_4375.
- H(+) + sucrose 6(F)-phosphate(2-) + UDP <-> UDP-D-glucose(2-) + beta-D-fructofuranose 6-phosphate(2-) in the intracellular. UDP-glucose:D-fructose-6-phosphate 2-alpha-D-glucosyltransferase (EC 2.4.1.14), encoded by Metme_0591 or MetaCyc_GH4A_599_MONOMER.
- beta-D-fructofuranose 6-phosphate(2-) <-> alpha-D-glucose 6-phosphate(2-) in the intracellular. alpha-D-Glucose 6-phosphate ketol-isomerase (EC 5.3.1.9), encoded by Metme_0451 or Metme_0650 or MetaCyc_GH4A_663_MONOMER or MetaCyc_GH4A_459_MONOMER.
- alpha-D-glucose 6-phosphate(2-) <-> alpha-D-glucose 1-phosphate(2-) in the intracellular. alpha-D-Glucose 1-phosphate 1,6-phosphomutase (EC 5.4.2.10, 5.4.2.2, 5.4.2.5, 5.4.2.6, 5.4.2.8), encoded by Metme_0377 or Metme_3325 or MetaCyc_GH4A_3351_MONOMER or MetaCyc_GH4A_3905_MONOMER or MetaCyc_GH4A_384_MONOMER.
- H(+) + diphosphate(3-) + UDP-D-glucose(2-) <-> H(+) + UTP (3-) + alpha-D-glucose 1-phosphate(2-) in the intracellular. UTP:alpha-D-glucose-1-phosphate uridylyltransferase (EC 2.7.7.9), encoded by Metme_0633 or MetaCyc_GH4A_641_MONOMER.
- H2O + UDP-D-glucose(2-) <-> 2 H(+) + UMP(2-) + alpha-D-glucose 1-phosphate(2-) in the intracellular. UDP-glucose glucophosphohydrolase (EC 3.6.1.45, 3.6.1.8, 3.6.1.9), encoded by Metme_1840.
- H(+) + ATP + alpha-D-glucose 1-phosphate(2-) <-> diphosphate(3-) + ADP-D-glucose in the intracellular. ATP:alpha-D-glucose-1-phosphate adenylyltransferase (EC 2.7.7.27), encoded by Metme_1514 or MetaCyc_GH4A_1535_MONOMER.
- linear maltodextrin + ADP <-> ADP-D-glucose + linear maltodextrin in the intracellular. ADP-glucose:1,4-alpha-D-glucan 4-alpha-D-glucosyltransferase (EC 2.4.1.21), encoded by Metme_1512.
- linear maltodextrin <-> starch in the intracellular. 1,4-alpha-D-Glucan:1,4-alpha-D-glucan 6-alpha-D-(1,4-alpha-D-glucano)-transferase (EC 2.4.1.18), encoded by Metme_0873 or Metme_1513 or Metme_4409.
- linear maltodextrin + alpha-D-glucose 1-phosphate(2-) <-> starch + phosphate in the intracellular. 1,4-alpha-D-Glucan:orthophosphate alpha-D-glucosyltransferase (EC 2.4.1.1), encoded by Metme_0783.
- alpha,alpha-trehalose <-> starch in the intracellular. R09995, encoded by Metme_3548 or Metme_3733.
- maltose <-> D-glucopyranose + linear maltodextrin in the intracellular. 1,4-alpha-D-Glucan:1,4-alpha-D-glucan 4-alpha-D-glycosyltransferase (EC 2.4.1.25), encoded by Metme_1516.
- sucrose + linear maltodextrin <-> beta-D-fructofuranose + linear maltodextrin in the intracellular. Sucrose:1,4-alpha-D-glucan 4-alpha-D-glucosyltransferase (EC 2.4.1.4), encoded by Metme_2278.
- H(+) + ADP + beta-D-fructofuranose 6-phosphate(2-) <-> beta-D-fructofuranose + ATP in the intracellular. ATP:D-fructose 6-phosphotransferase (EC 2.7.1.1, 2.7.1.4), encoded by Metme_0593.
- sucrose + phosphate <-> beta-D-fructofuranose + alpha-D-glucose 1-phosphate(2-) in the intracellular. sucrose:phosphate alpha-D-glucosyltransferase (EC 2.4.1.7), encoded by Metme_2726 or MetaCyc_GH4A_2751_MONOMER.
- H2O + UDP-D-glucose(2-) + 2 NAD(+) <-> 3 H(+) + 2 NADH(2-) + UDP-alpha-D-glucuronate(3-) in the intracellular. UDP-glucose:NAD+ 6-oxidoreductase (EC 1.1.1.22), encoded by Metme_0200 or MetaCyc_GH4A_200_MONOMER.
- UDP-alpha-D-galacturonate <-> UDP-alpha-D-glucuronate(3-) in the intracellular. UDP-glucuronate 4-epimerase (EC 5.1.3.6), encoded by Metme_1267.
- beta-D-glucose 1-phosphate(2-) <-> beta-D-glucose 6-phosphate(2-) in the intracellular. beta-D-Glucose 1-phosphate 1,6-phosphomutase (EC 5.4.2.6), no gene assigned.

Genes: Metme_0451, Metme_0650, MetaCyc_GH4A_663_MONOMER, MetaCyc_GH4A_459_MONOMER, Metme_0377, Metme_3325, MetaCyc_GH4A_3351_MONOMER, MetaCyc_GH4A_3905_MONOMER, MetaCyc_GH4A_384_MONOMER, Metme_4375, Metme_3726, Metme_0633, MetaCyc_GH4A_641_MONOMER, Metme_0200, MetaCyc_GH4A_200_MONOMER, Metme_0593, Metme_1840, Metme_3603, Metme_0591, MetaCyc_GH4A_599_MONOMER, Metme_1267, Metme_1514, MetaCyc_GH4A_1535_MONOMER, Metme_0873, Metme_1513, Metme_4409, Metme_0783, Metme_1516, Metme_2278, Metme_1512, Metme_4332, Metme_2726, MetaCyc_GH4A_2751_MONOMER, Metme_3548, Metme_3733

Subsystem: Starch and sucrose metabolism